Cardiolipin Biosynthesis CL(i-12:0/i-19:0/a-15:0/a-15:0)[rac] (SMP0524758)

Organism: Mus musculus
Category: Metabolite Pathway / Metabolic

Description:
Cardiolipin (CL) is an important component of the inner mitochondrial membrane where it constitutes about 20% of the total lipid composition. It is essential for the optimal function of numerous enzymes that are involved in mitochondrial energy metabolism (Wikipedia). Cardiolipin biosynthesis occurs mainly in the mitochondria, but there also exists an alternative synthesis route for CDP-diacylglycerol that takes place in the endoplasmic reticulum. This second route may supplement this pathway. All membrane-localized enzymes are coloured dark green in the image. First, dihydroxyacetone phosphate (or glycerone phosphate) from glycolysis is used by the cytosolic enzyme glycerol-3-phosphate dehydrogenase [NAD(+)] to synthesize sn-glycerol 3-phosphate. Second, the mitochondrial outer membrane enzyme glycerol-3-phosphate acyltransferase esterifies an acyl-group to the sn-1 position of sn-glycerol 3-phosphate to form 1-acyl-sn-glycerol 3-phosphate (lysophosphatidic acid or LPA). Third, the enzyme 1-acyl-sn-glycerol-3-phosphate acyltransferase converts LPA into phosphatidic acid (PA or 1,2-diacyl-sn-glycerol 3-phosphate) by esterifying an acyl-group to the sn-2 position of the glycerol backbone. PA is then transferred to the inner mitochondrial membrane to continue cardiolipin synthesis. Fourth, magnesium-dependent phosphatidate cytidylyltransferase catalyzes the conversion of PA into CDP-diacylglycerol. Fifth, CDP-diacylglycerol--glycerol-3-phosphate 3-phosphatidyltransferase synthesizes phosphatidylglycerophosphate (PGP). Sixth, phosphatidylglycerophosphatase and protein-tyrosine phosphatase dephosphorylates PGP to form phosphatidylglycerol (PG). Last, cardiolipin synthase catalyzes the synthesis of cardiolipin by transferring a phosphatidyl group from a second CDP-diacylglycerol to PG. It requires a divalent metal cation cofactor.

Reactions among these elements:
1. Dihydroxyacetone phosphate + NADH => Glycerol 3-phosphate + NAD; enzyme: Glycerol-3-phosphate dehydrogenase [NAD(+)], cytoplasmic (Gpd1)
2. Isododecanoyl-CoA + Glycerol 3-phosphate => Coenzyme A + LysoPA(i-12:0/0:0); enzyme: Glycerol-3-phosphate acyltransferase
3. LysoPA(i-12:0/0:0) + Isononadecanoyl-CoA => PA(i-12:0/i-19:0) + Coenzyme A; enzyme: 1-Acyl-sn-glycerol-3-phosphate acyltransferase epsilon
4. Cytidine triphosphate + PA(i-12:0/i-19:0) => Pyrophosphate + CDP-DG(i-12:0/i-19:0); enzyme: Phosphatidate cytidylyltransferase 2
5. CDP-DG(i-12:0/i-19:0) + Glycerol 3-phosphate => PGP(i-12:0/i-19:0) + Cytidine monophosphate; enzyme: CDP-diacylglycerol--glycerol-3-phosphate 3-phosphatidyltransferase, mitochondrial

Proteins:
Glycerol-3-phosphate dehydrogenase [NAD(+)], cytoplasmic (Gpd1, P13707); Glycerol-3-phosphate dehydrogenase [NAD(+)], cytoplasmic (Gpd1, Q5DTS5); 1-Acyl-sn-glycerol-3-phosphate acyltransferase epsilon (Agpat5, Q9D1E8); 1-acyl-sn-glycerol-3-phosphate acyltransferase epsilon (Agpat5, Q8CGN6); Phosphatidate cytidylyltransferase 2 (Cds2, Q99L43); Phosphatidate cytidylyltransferase 2 (Cds2, Q6NSU1); CDP-diacylglycerol--glycerol-3-phosphate 3-phosphatidyltransferase, mitochondrial (Pgs1, Q8BHF7); CDP-diacylglycerol--glycerol-3-phosphate 3-phosphatidyltransferase, mitochondrial (Pgs1, Q8R4R7); Phosphatidylglycerophosphatase and protein-tyrosine phosphatase 1 (Ptpmt1, Q66GT5); Phosphatidylglycerophosphatase and protein-tyrosine phosphatase 1 (Ptpmt1, Q9D622); Glycerol-3-phosphate acyltransferase; Cardiolipin synthase

Genes in the diagram:
Gpam, Crls1

Metabolites:
CDP-DG(a-15:0/a-15:0); CDP-DG(i-12:0/i-19:0); Coenzyme A; Cytidine monophosphate; Cytidine triphosphate; Dihydroxyacetone phosphate; Glycerol 3-phosphate; Hydrogen Ion; Isododecanoyl-CoA; Isononadecanoyl-CoA; LysoPA(i-12:0/0:0); NAD; NADH; PA(i-12:0/i-19:0); PG(16:0/16:0); PGP(i-12:0/i-19:0); Phosphate; Pyrophosphate; Water

References:
PMID 3027100, PMID 3755721, PMID 3015943, PMID 1721057, PMID 16682971, PMID 16141072